Glycolysis in an organism or community that the file does not name
Subsystem of pcyn (Chenmengpin/computational-biology), a genome-scale metabolic model of an organism or community that the file does not name. It holds 20 reactions and 19 genes.

1. Diphosphoglyceratephosphatase
   2,3-Disphospho-D-glycerate + H2O -> 3-Phospho-D-glycerate + Phosphate  (cytosol)
   Genes: PCYB_052660

2. 3-phosphoglyceratephosphatase
   3-Phospho-D-glycerate + H2O -> (R)-Glycerate + Phosphate  (cytosol)
   Genes: PCYB_052660

3. glyceratekinase, EC 2.7.1.165, 2.7.1.31
   ATP + (R)-Glycerate -> D-Glycerate2-phosphate + ADP + H+  (cytosol)
   Genes: PCYB_121220

4. enolase, EC 4.2.1.11
   D-Glycerate2-phosphate <-> H2O + Phosphoenolpyruvate  (cytosol)
   Genes: PCYB_082570

5. Phosphoenolpyruvatephosphatase
   H2O + Phosphoenolpyruvate -> Phosphate + Pyruvate  (cytosol)
   Genes: PCYB_052660

6. L-lactatedehydrogenase, EC 1.1.1.27
   L-Lactate + Nicotinamideadeninedinucleotide <-> H+ + Nicotinamideadeninedinucleotide-reduced + Pyruvate  (cytosol)
   Genes: PCYB_123760 or (PCYB_113900 or PCYB_123790)

7. glyceraldehyde-3-phosphatedehydrogenase, EC 1.2.1.12, 1.2.1.59
   Glyceraldehyde3-phosphate + Nicotinamideadeninedinucleotide + Phosphate <-> 3-Phospho-D-glyceroylphosphate + H+ + Nicotinamideadeninedinucleotide-reduced  (cytosol)
   Genes: PCYB_125230

8. acylphosphatase, EC 3.6.1.7
   3-Phospho-D-glyceroylphosphate + H2O -> 3-Phospho-D-glycerate + H+ + Phosphate  (cytosol)
   Genes: PCYB_091780

9. phosphoglyceratekinase, EC 2.7.2.3
   3-Phospho-D-glycerate + ATP <-> 3-Phospho-D-glyceroylphosphate + ADP  (cytosol)
   Genes: PCYB_073010

10. phosphoglyceratemutase, EC 5.4.2.1, 5.4.2.11, 5.4.2.12
   D-Glycerate2-phosphate <-> 3-Phospho-D-glycerate  (cytosol)
   Genes: PCYB_052660 or PCYB_092620

11. 3-Mercaptolactate:NAD+oxidoreductase
   3-Mercaptolactate + Nicotinamideadeninedinucleotide <-> H+ + Mercaptopyruvate + Nicotinamideadeninedinucleotide-reduced  (cytosol)
   Genes: PCYB_113900 or PCYB_123790

12. pyruvatekinase, EC 2.7.1.40
   ADP + H+ + Phosphoenolpyruvate -> ATP + Pyruvate  (cytosol)
   Genes: PCYB_113120

13. glycerolkinase, EC 2.7.1.30
   ATP + Glycerol -> ADP + Glycerol3-phosphate + H+  (cytosol)
   Genes: PCYB_121220

14. phosphoglucomutase, EC 5.4.2.2, 5.4.2.5, 5.4.2.8
   D-Glucose1-phosphate <-> D-Glucose6-phosphate  (cytosol)
   Genes: PCYB_082230

15. glucose-6-phosphatephosphatase, EC 3.1.3.58, 3.1.3.9
   D-Glucose6-phosphate + H2O -> D-Glucose + Phosphate  (cytosol)
   Genes: PCYB_143210

16. glucose-6-phosphateisomerase, EC 5.3.1.9
   D-Glucose6-phosphate <-> D-Fructose6-phosphate  (cytosol)
   Genes: PCYB_132290

17. phosphofructokinase, EC 2.7.1.11
   ATP + D-Fructose6-phosphate -> ADP + D-Fructose1,6-bisphosphate + H+  (cytosol)
   Genes: PCYB_093460 or PCYB_072300

18. fructose-bisphosphatealdolase, EC 4.1.2.13
   D-Fructose1,6-bisphosphate <-> Dihydroxyacetonephosphate + Glyceraldehyde3-phosphate  (cytosol)
   Genes: PCYB_127030

19. triose-phosphateisomerase, EC 5.3.1.1
   Dihydroxyacetonephosphate <-> Glyceraldehyde3-phosphate  (cytosol)
   Genes: PCYB_127520 or PCYB_083100

20. fructose-bisphosphatase, EC 3.1.3.11
   D-Fructose1,6-bisphosphate + H2O -> D-Fructose6-phosphate + Phosphate  (cytosol)
   Genes: PCYB_052660

Genes: PCYB_052660, PCYB_091780, PCYB_082570, PCYB_127030, PCYB_143210, PCYB_125230, PCYB_121220, PCYB_123760, PCYB_113900, PCYB_123790, PCYB_093460, PCYB_072300, PCYB_132290, PCYB_073010, PCYB_092620, PCYB_082230, PCYB_113120, PCYB_127520, PCYB_083100